A KEGG organism pathway
Organism: Clostridium botulinum A3 Loch Maree (Prokaryotes > Bacteria > Clostridia > Clostridium) (part 4 of 5)
Projected from a reference pathway through KEGG orthologs, so not all of it need apply to this organism.

Further reactions
  Octanoic acid <=> [Lipoyl-carrier protein E2]-N6-octanoyl-L-lysine. ATP + Octanoic acid + Lipoyl-carrier protein E2 <=> [Lipoyl-carrier protein E2]-N6-octanoyl-L-lysine + AMP + Diphosphate (R12429, EC 6.3.1.20). Catalysed by lipoate---protein ligase: CLK_0102, CLK_1099.
  CoA <=> Acyl-carrier protein. CoA + Apo-[acyl-carrier protein] <=> Adenosine 3',5'-bisphosphate + Acyl-carrier protein (R01625, EC 2.7.8.7, 2.7.8.-). Catalysed by holo-[acyl-carrier protein] synthase: acpS (CLK_2833); 4'-phosphopantetheinyl transferase: CLK_1977.
  Butanoyl-CoA <=> Acetoacetyl-CoA. Butanoyl-CoA + Acetoacetate <=> Butanoic acid + Acetoacetyl-CoA (R01365, EC 2.8.3.9). Catalysed by acetate CoA/acetoacetate CoA-transferase alpha subunit: CLK_2238; acetate CoA/acetoacetate CoA-transferase beta subunit: CLK_2239.
  Acetoacetyl-CoA <=> Acetoacetate. Acetoacetyl-CoA + Acetate <=> Acetoacetate + Acetyl-CoA (R01359, EC 2.8.3.8). Catalysed by acetate CoA/acetoacetate CoA-transferase alpha subunit: CLK_2238; acetate CoA/acetoacetate CoA-transferase beta subunit: CLK_2239.
  Acetoacetyl-CoA <=> (S)-3-Hydroxybutanoyl-CoA. (S)-3-Hydroxybutanoyl-CoA + NADP+ <=> Acetoacetyl-CoA + NADPH + H+ (R01976, EC 1.1.1.157). Catalysed by 3-hydroxybutyryl-CoA dehydrogenase: hbd.
  Propanoyl-CoA <=> Propanoyl phosphate. Propanoyl-CoA + Orthophosphate <=> Propanoyl phosphate + CoA (R00921, EC 2.3.1.8). Catalysed by phosphate acetyltransferase: pta; putative phosphotransacetylase: CLK_1560.
  L-Glutamate <=> L-Glutamine. L-Glutamine + H2O <=> L-Glutamate + Ammonia (R00256, EC 3.5.1.2, 6.3.5.5). Catalysed by glutaminase: glsA (CLK_2195); carbamoyl-phosphate synthase large subunit: carB, CLK_2108; carbamoyl-phosphate synthase small subunit: carA.
  2-Oxoglutaramate <=> 2-Oxoglutarate. 2-Oxoglutaramate + H2O <=> 2-Oxoglutarate + Ammonia (R00269, EC 3.5.1.3). Catalysed by omega-amidase: CLK_1203.
  L-Glutamate <=> D-Glutamate (R00260, EC 5.1.1.3). Catalysed by glutamate racemase: murI (CLK_3032).
  2-Oxoglutarate <=> L-Glutamate. 2 L-Glutamate + NADP+ <=> L-Glutamine + 2-Oxoglutarate + NADPH + H+ (R00114, EC 1.4.1.13). Catalysed by glutamate synthase (NADPH) small chain: gltA.
  2-Oxoglutarate <=> L-Glutamate. L-Glutamate + NAD+ + H2O <=> 2-Oxoglutarate + Ammonia + NADH + H+ (R00243, EC 1.4.1.2). Catalysed by glutamate dehydrogenase: gluD (CLK_1192).
  (4R)-4-Hydroxy-2-oxoglutarate <=> L-erythro-4-Hydroxyglutamate. L-erythro-4-Hydroxyglutamate + 2-Oxoglutarate <=> (4R)-4-Hydroxy-2-oxoglutarate + L-Glutamate (R05052, EC 2.6.1.1). Catalysed by aspartate aminotransferase: aspB; aspartate aminotransferase: CLK_0457.
  Pyridoxine <=> Pyridoxine phosphate. ATP + Pyridoxine <=> ADP + Pyridoxine phosphate (R01909, EC 2.7.1.35). Catalysed by pyridoxine kinase: CLK_0831.
  Hydroxypyruvate <=> 2-Hydroxy-3-oxopropanoate (R01394, EC 5.3.1.22). Catalysed by hydroxypyruvate isomerase: CLK_1596.
  Glycine <=> L-Threonine. L-Threonine <=> Glycine + Acetaldehyde (R00751, EC 4.1.2.48). Catalysed by threonine aldolase: CLK_1673.
  Ammonia <=> Hydroxylamine. Ammonia + NAD+ + H2O <=> Hydroxylamine + NADH + H+ (R00143, EC 1.7.99.1). Catalysed by hydroxylamine reductase: hcp (CLK_2177).
  Ammonia <=> Carbamoyl phosphate. ATP + Ammonia + HCO3- <=> ADP + Carbamoyl phosphate + H2O (R00150, EC 2.7.2.2). Catalysed by carbamate kinase: arcC (CLK_1979).
  Acetaldehyde <=> Acetate. Acetaldehyde + NAD+ + H2O <=> Acetate + NADH + H+ (R00710, EC 1.2.1.3). Catalysed by aldehyde dehydrogenase (NAD+): CLK_0542.
  (S)-Lactate <=> (R)-Lactate (R01450, EC 5.1.2.1). Catalysed by lactate racemase: CLK_0446, CLK_1196, CLK_1472.
  Pyruvate <=> Acetyl-CoA. Acetyl-CoA + Formate <=> CoA + Pyruvate (R00212, EC 2.3.1.54). Catalysed by formate C-acetyltransferase: pfl (CLK_2613).
  Pyruvate <=> (S)-Lactate. (S)-Lactate + NAD+ <=> Pyruvate + NADH + H+ (R00703, EC 1.1.1.27). Catalysed by L-lactate dehydrogenase: ldh (CLK_0997).
  Pyruvate <=> (R)-Lactate. (R)-Lactate + NAD+ <=> Pyruvate + NADH + H+ (R00704, EC 1.1.1.28). Catalysed by D-lactate dehydrogenase: ldhA (CLK_2699).
  Pyruvate <=> L-Cysteine. L-Cysteine + H2O <=> Hydrogen sulfide + Pyruvate + Ammonia (R00782, EC 4.4.1.13). Catalysed by cysteine-S-conjugate beta-lyase: metC; cysteine-S-conjugate beta-lyase: CLK_0842.
  L-Cystine <=> Thiocysteine. L-Cystine + H2O <=> Pyruvate + Ammonia + Thiocysteine (R02408, EC 4.4.1.13). Catalysed by cysteine-S-conjugate beta-lyase: metC; cysteine-S-conjugate beta-lyase: CLK_0842.
  L-Cysteate <=> 3-Sulfopyruvate. L-Cysteate + 2-Oxoglutarate <=> 3-Sulfopyruvate + L-Glutamate (R02433, EC 2.6.1.1). Catalysed by aspartate aminotransferase: aspB; aspartate aminotransferase: CLK_0457.
  D-Alanine <=> D-Alanyl-D-alanine. ATP + 2 D-Alanine <=> ADP + Orthophosphate + D-Alanyl-D-alanine (R01150, EC 6.3.2.4). Catalysed by D-alanine-D-alanine ligase: ddlB (CLK_3656).
  Pyruvate <=> Mercaptopyruvate. Mercaptopyruvate + Thioredoxin <=> Hydrogen sulfide + Pyruvate + Thioredoxin disulfide (R03105, EC 2.8.1.2). Catalysed by thiosulfate/3-mercaptopyruvate sulfurtransferase: CLK_0201.
  3-Sulfinylpyruvate <=> 3-Sulfino-L-alanine. 3-Sulfino-L-alanine + 2-Oxoglutarate <=> 3-Sulfinylpyruvate + L-Glutamate (R02619, EC 2.6.1.1). Catalysed by aspartate aminotransferase: aspB; aspartate aminotransferase: CLK_0457.
  3-Sulfino-L-alanine <=> Sulfur dioxide. 3-Sulfino-L-alanine <=> L-Alanine + Sulfur dioxide (R00863, EC 4.1.1.12). Catalysed by aspartate 4-decarboxylase: CLK_0601.
  L-Cysteine + [Enzyme]-cysteine <=> [Enzyme]-S-sulfanylcysteine. [Enzyme]-cysteine + L-Cysteine <=> [Enzyme]-S-sulfanylcysteine + L-Alanine (R07460, EC 2.8.1.7). Catalysed by cysteine desulfurase: CLK_0617, nifS (CLK_1953).
  3-Sulfino-L-alanine <=> Hypotaurine. 3-Sulfino-L-alanine <=> Hypotaurine + CO2 (R02466, EC 4.1.1.15). Catalysed by glutamate decarboxylase: CLK_1372.
  Taurine <=> L-Cysteate. L-Cysteate <=> Taurine + CO2 (R01682, EC 4.1.1.15). Catalysed by glutamate decarboxylase: CLK_1372.
  Pyruvate <=> (R)-Lactate. (R)-Lactate + 2 NAD+ + 2 Reduced ferredoxin <=> Pyruvate + 2 NADH + 2 Oxidized ferredoxin (R13049, EC 1.1.1.436). Catalysed by lactate dehydrogenase (NAD+,ferredoxin) subunit LctD: CLK_0449; lactate dehydrogenase (NAD+,ferredoxin) subunit LctC: CLK_0448; lactate dehydrogenase (NAD+,ferredoxin) subunit LctB: CLK_0447.
  Pyruvate <=> (S)-Lactate. (S)-Lactate + 2 NAD+ + 2 Reduced ferredoxin <=> Pyruvate + 2 NADH + 2 Oxidized ferredoxin (R13050, EC 1.1.1.436). Catalysed by lactate dehydrogenase (NAD+,ferredoxin) subunit LctD: CLK_0449; lactate dehydrogenase (NAD+,ferredoxin) subunit LctC: CLK_0448; lactate dehydrogenase (NAD+,ferredoxin) subunit LctB: CLK_0447.
  Mercaptopyruvate <=> L-Cysteine. L-Cysteine + 2-Oxoglutarate <=> Mercaptopyruvate + Glutamate (R00896, EC 2.6.1.1). Catalysed by aspartate aminotransferase: aspB; aspartate aminotransferase: CLK_0457.
  Phosphoenolpyruvate <=> Pyruvate. Nucleoside triphosphate + Pyruvate <=> NDP + Phosphoenolpyruvate (R02320, EC 2.7.1.40). Catalysed by pyruvate kinase: pykA.
  Oxaloacetate <=> L-Aspartate. L-Aspartate + H2O + Oxygen <=> Oxaloacetate + Ammonia + Hydrogen peroxide (R00357, EC 1.4.3.16). Catalysed by L-aspartate oxidase: CLK_0929.
  L-Threonine <=> L-Threonine O-3-phosphate. L-Threonine + ATP <=> L-Threonine O-3-phosphate + ADP (R06531, EC 2.7.1.177). Catalysed by L-threonine kinase: CLK_0391.
  L-Threonine O-3-phosphate <=> D-1-Aminopropan-2-ol O-phosphate. L-Threonine O-3-phosphate <=> D-1-Aminopropan-2-ol O-phosphate + CO2 (R06530, EC 4.1.1.81). Catalysed by threonine-phosphate decarboxylase: CLK_0353.
  2-Oxoglutarate <=> Succinyl-CoA. 2-Oxoglutarate + CoA + NAD+ <=> Succinyl-CoA + CO2 + NADH + H+ (R08549, EC 1.2.1.105). Catalysed by dihydrolipoyl dehydrogenase: lpdA, acoL.
  D-Glutamate <=> D-Glutamine. D-Glutamine + H2O <=> D-Glutamate + Ammonia (R01579, EC 3.5.1.2). Catalysed by glutaminase: glsA.
  2-Methylpropanoyl-CoA <=> 2-Methylprop-2-enoyl-CoA. 2-Methylpropanoyl-CoA + Acceptor <=> 2-Methylprop-2-enoyl-CoA + Reduced acceptor (R02661, EC 1.3.8.1). Catalysed by butyryl-CoA dehydrogenase: bcd.
  (S)-Methylmalonate semialdehyde <=> Methylmalonate. (S)-Methylmalonate semialdehyde + NAD+ + H2O <=> Methylmalonate + NADH + H+ (R03869, EC 1.2.1.3). Catalysed by aldehyde dehydrogenase (NAD+): CLK_0542.
  L-Phenylalanine <=> N-Acetyl-L-phenylalanine. Acetyl-CoA + L-Phenylalanine <=> CoA + N-Acetyl-L-phenylalanine (R00693, EC 2.3.1.53). Catalysed by L-phenylalanine/L-methionine N-acetyltransferase: CLK_2561.
  GTP <=> Guanosine 3'-diphosphate 5'-triphosphate. ATP + GTP <=> AMP + Guanosine 3'-diphosphate 5'-triphosphate (R00429, EC 2.7.6.5). Catalysed by GTP diphosphokinase / guanosine-3',5'-bis(diphosphate) 3'-diphosphatase: CLK_2452; GTP pyrophosphokinase: CLK_3362.
  Guanosine 3',5'-bis(diphosphate) <=> GDP. Guanosine 3',5'-bis(diphosphate) + H2O <=> GDP + Diphosphate (R00336, EC 3.1.7.2). Catalysed by GTP diphosphokinase / guanosine-3',5'-bis(diphosphate) 3'-diphosphatase: CLK_2452.
  GDP <=> GTP. GTP + Pyruvate <=> GDP + Phosphoenolpyruvate (R00430, EC 2.7.1.40). Catalysed by pyruvate kinase: pykA.
  GTP <=> 3',5'-Cyclic GMP. GTP <=> 3',5'-Cyclic GMP + Diphosphate (R00434, EC 4.6.1.1). Catalysed by adenylate cyclase, class 2: CLK_3370.
  Guanine <=> GMP. GMP + Diphosphate <=> Guanine + 5-Phospho-alpha-D-ribose 1-diphosphate (R01229, EC 2.4.2.22, 2.4.2.8). Catalysed by hypoxanthine phosphoribosyltransferase: hpt (CLK_2474), hpt (CLK_2990); xanthine phosphoribosyltransferase: xpt (CLK_0579), xpt (CLK_3506).
  Xanthine <=> Xanthosine 5'-phosphate. Xanthosine 5'-phosphate + Diphosphate <=> Xanthine + 5-Phospho-alpha-D-ribose 1-diphosphate (R02142, EC 2.4.2.22, 2.4.2.8). Catalysed by hypoxanthine phosphoribosyltransferase: hpt; xanthine phosphoribosyltransferase: xpt.
  Xanthosine 5'-phosphate <=> Xanthosine. Xanthosine 5'-phosphate + H2O <=> Xanthosine + Orthophosphate (R02719, EC 3.1.3.5). Catalysed by 5'/3'-nucleotidase: surE.
  Xanthosine <=> Xanthine. Xanthosine + Orthophosphate <=> Xanthine + alpha-D-Ribose 1-phosphate (R02297, EC 2.4.2.1). Catalysed by purine-nucleoside phosphorylase: punA; purine/pyrimidine-nucleoside phosphorylase: CLK_2579.
  dGTP <=> dGMP. dGTP + H2O <=> dGMP + Diphosphate (R01855, EC 3.6.1.-). Catalysed by XTP/dITP diphosphohydrolase: CLK_2678.
  dGTP <=> Deoxyguanosine. dGTP + H2O <=> Deoxyguanosine + Triphosphate (R01856, EC 3.1.5.1). Catalysed by dGTPase: CLK_2324.
  Deoxyguanosine <=> dGMP. dGMP + H2O <=> Deoxyguanosine + Orthophosphate (R01968, EC 3.1.3.5). Catalysed by 5'/3'-nucleotidase: surE.
  Deoxyguanosine <=> Guanine. Deoxyguanosine + Orthophosphate <=> Guanine + 2-Deoxy-D-ribose 1-phosphate (R01969, EC 2.4.2.1). Catalysed by purine-nucleoside phosphorylase: punA.
  GTP <=> dGTP. GTP + Formate <=> dGTP + CO2 + H2O (R11633, EC 1.1.98.6). Catalysed by ribonucleoside-triphosphate reductase (formate): nrdD (CLK_3268).
  Folinic acid <=> 5,10-Methenyltetrahydrofolate. ATP + Folinic acid + H+ <=> ADP + Orthophosphate + 5,10-Methenyltetrahydrofolate (R02301, EC 6.3.3.2). Catalysed by 5-formyltetrahydrofolate cyclo-ligase: CLK_1992.
  Tetrahydrofolate <=> 10-Formyltetrahydrofolate. L-Methionyl-tRNA + 10-Formyltetrahydrofolate <=> Tetrahydrofolate + N-Formylmethionyl-tRNA (R03940, EC 2.1.2.9). Catalysed by methionyl-tRNA formyltransferase: fmt (CLK_1891), CLK_2099.
  Tetrahydrofolate <=> 5,10-Methenyltetrahydrofolate. 5'-Phosphoribosylglycinamide + 5,10-Methenyltetrahydrofolate + H2O <=> 5'-Phosphoribosyl-N-formylglycinamide + Tetrahydrofolate (R04326, EC 2.1.2.2). Catalysed by phosphoribosylglycinamide formyltransferase 1: purN.
  L-Methionine <=> Methanethiol. O-Acetyl-L-homoserine + Methanethiol <=> L-Methionine + Acetate (R00651, EC 2.5.1.49). Catalysed by O-acetylhomoserine (thiol)-lyase: CLK_1266.
  Thiosulfate <=> Sulfite. Thiosulfate + Cyanide ion <=> Sulfite + Thiocyanate (R01931, EC 2.8.1.1). Catalysed by thiosulfate/3-mercaptopyruvate sulfurtransferase: CLK_0201.
  P1,P4-Bis(5'-adenosyl)tetraphosphate <=> ADP. P1,P4-Bis(5'-adenosyl)tetraphosphate + H2O <=> 2 ADP (R00125, EC 3.6.1.41). Catalysed by bis(5'-nucleosyl)-tetraphosphatase (symmetrical): CLK_2367.
  Adenosine <=> Adenine. Adenosine + Orthophosphate <=> Adenine + alpha-D-Ribose 1-phosphate (R01561, EC 2.4.2.1). Catalysed by purine-nucleoside phosphorylase: punA; purine-nucleoside/S-methyl-5'-thioadenosine phosphorylase / adenosine deaminase: CLK_1912; purine/pyrimidine-nucleoside phosphorylase: CLK_2579.
  AMP <=> Adenine. AMP + Diphosphate <=> Adenine + 5-Phospho-alpha-D-ribose 1-diphosphate (R00190, EC 2.4.2.7). Catalysed by adenine phosphoribosyltransferase: CLK_1459, apt (CLK_2453).
  ATP <=> 3',5'-Cyclic AMP. ATP <=> 3',5'-Cyclic AMP + Diphosphate (R00089, EC 4.6.1.1). Catalysed by adenylate cyclase, class 2: CLK_3370.
  dATP <=> dADP. dATP + Pyruvate <=> dADP + Phosphoenolpyruvate (R01138, EC 2.7.1.40). Catalysed by pyruvate kinase: pykA.
  dADP <=> dAMP. ATP + dAMP <=> ADP + dADP (R01547, EC 2.7.4.3). Catalysed by adenylate kinase: adk.
  dAMP <=> Deoxyadenosine. dAMP + H2O <=> Deoxyadenosine + Orthophosphate (R02088, EC 3.1.3.5). Catalysed by 5'/3'-nucleotidase: surE.
  Deoxyadenosine <=> Deoxyinosine. Deoxyadenosine + H2O <=> Deoxyinosine + Ammonia (R02556, EC 3.5.4.4). Catalysed by adenosine deaminase: add.
  Deoxyadenosine <=> Adenine. Deoxyadenosine + Orthophosphate <=> Adenine + 2-Deoxy-D-ribose 1-phosphate (R02557, EC 2.4.2.1). Catalysed by purine-nucleoside phosphorylase: punA.
  ATP <=> dATP. ATP + Formate <=> dATP + CO2 + H2O (R11634, EC 1.1.98.6). Catalysed by ribonucleoside-triphosphate reductase (formate): nrdD.
  Sulfite <=> Hydrogen sulfide. Sulfite + 3 NADH + 3 H+ <=> Hydrogen sulfide + 3 NAD+ + 3 H2O (R10146). Catalysed by anaerobic sulfite reductase subunit C: arsC; anaerobic sulfite reductase subunit A: asrA; anaerobic sulfite reductase subunit B: asrB.
  L-Methionine <=> Methanethiol. L-Methionine + H2O <=> Methanethiol + Ammonia + 2-Oxobutanoate (R00654, EC 4.4.1.11). Catalysed by methionine-gamma-lyase: megL (CLK_3163).
  L-Methionine <=> L-Methionine S-oxide. L-Methionine + Thioredoxin disulfide + H2O <=> L-Methionine S-oxide + Thioredoxin (R02025, EC 1.8.4.14). Catalysed by L-methionine (R)-S-oxide reductase: CLK_2300.
  Cob(I)yrinate a,c diamide <=> Adenosyl cobyrinate a,c diamide. Cob(I)yrinate a,c diamide + ATP <=> Adenosyl cobyrinate a,c diamide + Triphosphate (R05220, EC 2.5.1.17). Catalysed by cob(I)alamin adenosyltransferase: cobO.
  1-(5'-Phosphoribosyl)-5-amino-4-imidazolecarboxamide <=> 5-Amino-4-imidazolecarboxyamide. 1-(5'-Phosphoribosyl)-5-amino-4-imidazolecarboxamide + Diphosphate <=> 5-Amino-4-imidazolecarboxyamide + 5-Phospho-alpha-D-ribose 1-diphosphate (R04378, EC 2.4.2.7). Catalysed by adenine phosphoribosyltransferase: CLK_1459, apt.
  Hypoxanthine <=> Adenine. Adenine + H2O <=> Hypoxanthine + Ammonia (R01244, EC 3.5.4.2). Catalysed by adenine deaminase: ade (CLK_3488).
  Hypoxanthine <=> Deoxyinosine. Deoxyinosine + Orthophosphate <=> Hypoxanthine + 2-Deoxy-D-ribose 1-phosphate (R02748, EC 2.4.2.1). Catalysed by purine-nucleoside phosphorylase: punA.
  IMP <=> Hypoxanthine. IMP + Diphosphate <=> Hypoxanthine + 5-Phospho-alpha-D-ribose 1-diphosphate (R01132, EC 2.4.2.8). Catalysed by hypoxanthine phosphoribosyltransferase: hpt.
  Dimethylallyl diphosphate <=> tRNA containing 6-isopentenyladenosine. Dimethylallyl diphosphate + tRNA adenine <=> Diphosphate + tRNA containing 6-isopentenyladenosine (R01122, EC 2.5.1.75). Catalysed by tRNA dimethylallyltransferase: miaA (CLK_1179).
  2-Oxobutanoate <=> Propanoyl-CoA. 2-Oxobutanoate + CoA <=> Propanoyl-CoA + Formate (R06987, EC 2.3.1.54). Catalysed by formate C-acetyltransferase: pfl.
  D-Fructose 1-phosphate <=> Glycerone phosphate. D-Fructose 1-phosphate <=> Glycerone phosphate + D-Glyceraldehyde (R02568, EC 4.1.2.13). Catalysed by fructose-bisphosphate aldolase, class II: fba.
  D-Fructose 1-phosphate <=> D-Fructose 1,6-bisphosphate. ATP + D-Fructose 1-phosphate <=> ADP + D-Fructose 1,6-bisphosphate (R13203, EC 2.7.1.56). Catalysed by 1-phosphofructokinase: pfkB (CLK_1145).
  D-Fructose <=> D-Fructose 1-phosphate. Protein N(pi)-phospho-L-histidine + D-Fructose <=> Protein histidine + D-Fructose 1-phosphate (R03232, EC 2.7.1.202). Catalysed by fructose PTS system EIIBC or EIIC component: CLK_1444.
  beta-D-Glucose <=> beta-D-Glucose 6-phosphate. ATP + beta-D-Glucose <=> ADP + beta-D-Glucose 6-phosphate (R01600, EC 2.7.1.2). Catalysed by glucokinase: CLK_1066.
  alpha-D-Glucose 6-phosphate <=> alpha-D-Glucose. Protein N(pi)-phospho-L-histidine + D-Glucose <=> Protein histidine + alpha-D-Glucose 6-phosphate (R02738, EC 2.7.1.199). Catalysed by sugar PTS system EIIA component: CLK_3458, CLK_3466, CLK_3483; maltose/glucose PTS system EIICB component: CLK_3455, CLK_3481; glucose PTS system EIICBA or EIICB component: ptsG (CLK_0770), CLK_2139.
  CTP <=> CMP. CTP + H2O <=> CMP + Diphosphate (R00515, EC 3.6.1.-). Catalysed by nucleoside triphosphate pyrophosphatase: maf (CLK_2388).
  CMP <=> Cytidine. CMP + H2O <=> Cytidine + Orthophosphate (R00511, EC 3.1.3.5). Catalysed by 5'/3'-nucleotidase: surE.
  Cytidine <=> Uridine. Cytidine + H2O <=> Uridine + Ammonia (R01878, EC 3.5.4.5). Catalysed by cytidine deaminase: cdd (CLK_2331), CLK_2793.
  Uracil <=> Pseudouridine 5'-phosphate. Uracil + D-Ribose 5-phosphate <=> Pseudouridine 5'-phosphate + H2O (R01055, EC 4.2.1.70). Catalysed by pseudouridylate synthase: CLK_0604.
  Cytidine <=> Cytosine. Cytidine + Orthophosphate <=> Cytosine + alpha-D-Ribose 1-phosphate (R02296, EC 2.4.2.2). Catalysed by pyrimidine-nucleoside phosphorylase: pdp; purine/pyrimidine-nucleoside phosphorylase: CLK_2579.
  CMP <=> Cytidine. ATP + Cytidine <=> ADP + CMP (R00513, EC 2.7.1.48). Catalysed by uridine kinase: udk (CLK_1939), CLK_3375.
  CMP <=> Cytidine. UTP + Cytidine <=> UDP + CMP (R00516). Catalysed by uridine kinase: udk, CLK_3375.
  CMP <=> Cytidine. GTP + Cytidine <=> GDP + CMP (R00517, EC 2.7.1.48). Catalysed by uridine kinase: udk, CLK_3375.
  CMP <=> Cytidine. dATP + Cytidine <=> dADP + CMP (R01548). Catalysed by uridine kinase: udk, CLK_3375.
  CMP <=> Cytidine. dGTP + Cytidine <=> dGDP + CMP (R02091). Catalysed by uridine kinase: udk, CLK_3375.
  CMP <=> Cytidine. dCTP + Cytidine <=> dCDP + CMP (R02371). Catalysed by uridine kinase: udk, CLK_3375.
  CMP <=> Cytidine. dUTP + Cytidine <=> dUDP + CMP (R02372). Catalysed by uridine kinase: udk, CLK_3375.
  CDP <=> CMP. ATP + CMP <=> ADP + CDP (R00512, EC 2.7.4.25). Catalysed by CMP/dCMP kinase: cmk (CLK_1189).
  dUDP <=> dUMP. ATP + dUMP <=> ADP + dUDP (R02098, EC 2.7.4.9). Catalysed by dTMP kinase: CLK_3231.
  dUMP <=> dCMP. dCMP + H2O <=> dUMP + Ammonia (R01663, EC 3.5.4.12). Catalysed by dCMP deaminase: CLK_3321.
  dUTP <=> UTP. UTP + Formate <=> dUTP + CO2 + H2O (R11635, EC 1.1.98.6). Catalysed by ribonucleoside-triphosphate reductase (formate): nrdD.
  CTP <=> dCTP. CTP + Formate <=> dCTP + CO2 + H2O (R11636, EC 1.1.98.6). Catalysed by ribonucleoside-triphosphate reductase (formate): nrdD.
  5-Aminopentanoate <=> D-Proline (R02825, EC 1.21.4.1). Catalysed by D-proline reductase (dithiol) PrdA: prdA (CLK_1843), prdA (CLK_1861), CLK_3050; D-proline reductase (dithiol) PrdB: prdB (CLK_1840), CLK_1858, prdB-2 (CLK_3048).
  L-Serine <=> Dehydroalanine. L-Serine <=> Dehydroalanine + H2O (R00590, EC 4.3.1.17). Catalysed by L-serine dehydratase: sdhB, sdhA.
  L-Serine <=> 5,10-Methylenetetrahydromethanopterin. L-Serine + 5,6,7,8-Tetrahydromethanopterin <=> 5,10-Methylenetetrahydromethanopterin + Glycine + H2O (R09099, EC 2.1.2.1). Catalysed by glycine hydroxymethyltransferase: glyA.
  Chitin <=> N-Acetyl-D-glucosamine. Chitin + H2O <=> N-Acetyl-D-glucosamine + Chitin (R01206, EC 3.2.1.14). Catalysed by chitinase: CLK_0144, CLK_0525, chiA (CLK_1006), CLK_2220.
  Chitin <=> Chitobiose. Chitin + H2O <=> Chitobiose + Chitin (R02334, EC 3.2.1.14). Catalysed by chitinase: CLK_0144, CLK_0525, chiA, CLK_2220.
  Uroporphyrinogen I <=> Coproporphyrinogen I. Uroporphyrinogen I <=> Coproporphyrinogen I + 4 CO2 (R04972, EC 4.1.1.37). Catalysed by uroporphyrinogen decarboxylase: CLK_1684.
  Hydroxyproline <=> L-1-Pyrroline-3-hydroxy-5-carboxylate. Hydroxyproline + NAD+ <=> L-1-Pyrroline-3-hydroxy-5-carboxylate + NADH + H+ (R03291, EC 1.5.1.2). Catalysed by pyrroline-5-carboxylate reductase: proC.
  Hydroxyproline <=> L-1-Pyrroline-3-hydroxy-5-carboxylate. Hydroxyproline + NADP+ <=> L-1-Pyrroline-3-hydroxy-5-carboxylate + NADPH + H+ (R03293, EC 1.5.1.2). Catalysed by pyrroline-5-carboxylate reductase: proC.
  Hydroxyproline <=> (S)-1-Pyrroline-5-carboxylate. Hydroxyproline <=> (S)-1-Pyrroline-5-carboxylate + H2O (R11819, EC 4.2.1.172). Catalysed by trans-4-hydroxy-L-proline dehydratase: CLK_2581.
  L-Proline <=> D-Proline (R01255, EC 5.1.1.4). Catalysed by proline racemase: prdF (CLK_1855).
  alpha-D-Ribose 1-phosphate <=> D-Ribose 5-phosphate (R01057, EC 5.4.2.2). Catalysed by phosphoglucomutase: CLK_2509, CLK_3103.
  UMP <=> UTP. UTP + H2O <=> UMP + Diphosphate (R00662, EC 3.6.1.-). Catalysed by nucleoside triphosphate pyrophosphatase: maf.
  UMP <=> Uridine. UMP + H2O <=> Uridine + Orthophosphate (R00963, EC 3.1.3.5). Catalysed by 5'/3'-nucleotidase: surE.
  UMP <=> Uracil. UMP + Diphosphate <=> Uracil + 5-Phospho-alpha-D-ribose 1-diphosphate (R00966, EC 2.4.2.9). Catalysed by uracil phosphoribosyltransferase: upp (CLK_3320); pyrimidine operon attenuation protein / uracil phosphoribosyltransferase: pyrR (CLK_0958), pyrR (CLK_2208).
  UMP <=> Uridine. UTP + Uridine <=> UDP + UMP (R00967). Catalysed by uridine kinase: udk, CLK_3375.
  UMP <=> Uridine. GTP + Uridine <=> GDP + UMP (R00968, EC 2.7.1.48). Catalysed by uridine kinase: udk, CLK_3375.
  UMP <=> Uridine. ITP + Uridine <=> IDP + UMP (R00970). Catalysed by uridine kinase: udk, CLK_3375.
  UMP <=> Uridine. dGTP + Uridine <=> dGDP + UMP (R01880). Catalysed by uridine kinase: udk, CLK_3375.
  UMP <=> Uridine. dTTP + Uridine <=> dTDP + UMP (R02097). Catalysed by uridine kinase: udk, CLK_3375.
  UMP <=> Uridine. dCTP + Uridine <=> dCDP + UMP (R02327). Catalysed by uridine kinase: udk, CLK_3375.
  UMP <=> Uridine. dUTP + Uridine <=> dUDP + UMP (R02332). Catalysed by uridine kinase: udk, CLK_3375.
  Thiamin diphosphate <=> Thiamin monophosphate. Thiamin diphosphate + H2O <=> Thiamin monophosphate + Orthophosphate (R00615, EC 3.6.1.15, 3.6.1.-). Catalysed by nucleoside-triphosphatase: CLK_2288; ribosome biogenesis GTPase / thiamine phosphate phosphatase: rsgA.
  Thiamin diphosphate <=> Thiamin triphosphate. Thiamin diphosphate + ADP <=> Thiamin triphosphate + AMP (R11319, EC 2.7.4.3). Catalysed by adenylate kinase: adk.
  1-Phosphatidyl-D-myo-inositol <=> Inositol 1-phosphate. 1-Phosphatidyl-D-myo-inositol + H2O <=> Inositol 1-phosphate + 1,2-Diacyl-sn-glycerol (R03332, EC 3.1.4.3). Catalysed by phospholipase C: CLK_2020.
  meso-2,6-Diaminoheptanedioate <=> UDP-N-acetylmuramoyl-L-alanyl-gamma-D-glutamyl-meso-2,6-diaminopimelate. ATP + UDP-N-acetylmuramoyl-L-alanyl-D-glutamate + meso-2,6-Diaminoheptanedioate <=> ADP + Orthophosphate + UDP-N-acetylmuramoyl-L-alanyl-gamma-D-glutamyl-meso-2,6-diaminopimelate (R02788, EC 6.3.2.13). Catalysed by UDP-N-acetylmuramoyl-L-alanyl-D-glutamate--2,6-diaminopimelate ligase: murE (CLK_0938).
  UDP-N-acetylmuramoyl-L-alanyl-gamma-D-glutamyl-meso-2,6-diaminopimelate <=> UDP-N-acetylmuramoyl-L-alanyl-D-glutamyl-6-carboxy-L-lysyl-D-alanyl-D-alanine. ATP + UDP-N-acetylmuramoyl-L-alanyl-gamma-D-glutamyl-meso-2,6-diaminopimelate + D-Alanyl-D-alanine <=> ADP + Orthophosphate + UDP-N-acetylmuramoyl-L-alanyl-D-glutamyl-6-carboxy-L-lysyl-D-alanyl-D-alanine (R04617, EC 6.3.2.10). Catalysed by UDP-N-acetylmuramoyl-tripeptide--D-alanyl-D-alanine ligase: murF (CLK_0939).
  UDP-N-acetylmuramoyl-L-alanyl-D-glutamyl-6-carboxy-L-lysyl-D-alanyl-D-alanine <=> Undecaprenyl-diphospho-N-acetylmuramoyl-L-alanyl-D-glutamyl-meso-2,6-diaminopimeloyl-D-alanyl-D-alanine. UDP-N-acetylmuramoyl-L-alanyl-D-glutamyl-6-carboxy-L-lysyl-D-alanyl-D-alanine + di-trans,poly-cis-Undecaprenyl phosphate <=> UMP + Undecaprenyl-diphospho-N-acetylmuramoyl-L-alanyl-D-glutamyl-meso-2,6-diaminopimeloyl-D-alanyl-D-alanine (R05630, EC 2.7.8.13). Catalysed by phospho-N-acetylmuramoyl-pentapeptide-transferase: mraY (CLK_0304), mraY (CLK_0940).
  Undecaprenyl-diphospho-N-acetylmuramoyl-L-alanyl-D-glutamyl-meso-2,6-diaminopimeloyl-D-alanyl-D-alanine <=> Undecaprenyl-diphospho-N-acetylmuramoyl-(N-acetylglucosamine)-L-alanyl-D-glutamyl-meso-2,6-diaminopimeloyl-D-alanyl-D-alanine. Undecaprenyl-diphospho-N-acetylmuramoyl-L-alanyl-D-glutamyl-meso-2,6-diaminopimeloyl-D-alanyl-D-alanine + UDP-N-acetyl-alpha-D-glucosamine <=> Undecaprenyl-diphospho-N-acetylmuramoyl-(N-acetylglucosamine)-L-alanyl-D-glutamyl-meso-2,6-diaminopimeloyl-D-alanyl-D-alanine + UDP (R05032, EC 2.4.1.227). Catalysed by UDP-N-acetylglucosamine--N-acetylmuramyl-(pentapeptide) pyrophosphoryl-undecaprenol N-acetylglucosamine transferase: murG (CLK_2146).
  Sucrose <=> D-Glucose + D-Fructose. Sucrose + H2O <=> D-Fructose + D-Glucose (R00801, EC 3.2.1.20). Catalysed by alpha-glucosidase: CLK_1067.
  alpha,alpha'-Trehalose 6-phosphate <=> D-Glucose. H2O + alpha,alpha'-Trehalose 6-phosphate <=> D-Glucose + D-Glucose 6-phosphate (R00837, EC 3.2.1.122, 3.2.1.93). Catalysed by trehalose-6-phosphate hydrolase: treC (CLK_1441); maltose-6'-phosphate glucosidase: glvA (CLK_3465), glvA (CLK_3482).
  D-Glucuronolactone <=> D-Glucarate. D-Glucuronolactone + NAD+ + 2 H2O <=> D-Glucarate + NADH + H+ (R02957, EC 1.2.1.3). Catalysed by aldehyde dehydrogenase (NAD+): CLK_0542.
  Indole-3-acetaldehyde <=> Indole-3-acetate. Indole-3-acetaldehyde + NAD+ + H2O <=> Indole-3-acetate + NADH + H+ (R02678, EC 1.2.1.3). Catalysed by aldehyde dehydrogenase (NAD+): CLK_0542.
  3-Hydroxyanthranilate <=> Cinnavalininate. 2 3-Hydroxyanthranilate + 4 Oxygen <=> Cinnavalininate + 2 Superoxide + 2 Hydrogen peroxide + 2 H+ (R02670, EC 1.11.1.6). Catalysed by catalase: CLK_2255.
  Nicotinate D-ribonucleotide <=> Nicotinate. Nicotinate D-ribonucleotide + Diphosphate + ADP + Orthophosphate <=> Nicotinate + 5-Phospho-alpha-D-ribose 1-diphosphate + ATP + H2O + H+ (R01724, EC 6.3.4.21). Catalysed by nicotinate phosphoribosyltransferase: CLK_0853.
  Nicotinate <=> Nicotinamide. Nicotinamide + H2O <=> Nicotinate + Ammonia (R01268, EC 3.5.1.19). Catalysed by nicotinamidase/pyrazinamidase: CLK_0574.
  Nicotinate D-ribonucleotide <=> Deamino-NAD+. Deamino-NAD+ + H2O <=> AMP + Nicotinate D-ribonucleotide (R03004, EC 3.6.1.22). Catalysed by NAD+ diphosphatase: CLK_3171.
  Nicotinate D-ribonucleotide <=> Nicotinate D-ribonucleoside. Nicotinate D-ribonucleotide + H2O <=> Nicotinate D-ribonucleoside + Orthophosphate (R03346, EC 3.1.3.5). Catalysed by 5'/3'-nucleotidase: surE.
  Nicotinate D-ribonucleoside <=> Nicotinate. Nicotinate D-ribonucleoside + Orthophosphate <=> Nicotinate + alpha-D-Ribose 1-phosphate + H+ (R02295, EC 2.4.2.1). Catalysed by purine-nucleoside phosphorylase: punA.
  NAD+ <=> NADP+. ATP + NAD+ <=> ADP + NADP+ (R00104, EC 2.7.1.23). Catalysed by NAD+ kinase: ppnK (CLK_1269).
  NAD+ <=> Nicotinamide. NAD+ + Histone N6-acetyl-L-lysine + H2O <=> Nicotinamide + Histone-L-lysine + O-Acetyl-ADP-ribose + H+ (R10633, EC 2.3.1.286). Catalysed by NAD-dependent protein deacetylase/lipoamidase: CLK_3223.
  NAD+ <=> Nicotinamide. NAD+ + Protein N6-acetyl-L-lysine + H2O <=> Nicotinamide + Protein lysine + O-Acetyl-ADP-ribose + H+ (R10634, EC 2.3.1.286). Catalysed by NAD-dependent protein deacetylase/lipoamidase: CLK_3223.
  dGDP <=> dGTP. dGTP + Pyruvate <=> dGDP + Phosphoenolpyruvate (R01858, EC 2.7.1.40). Catalysed by pyruvate kinase: pykA.
  dGDP <=> dGMP. ATP + dGMP <=> ADP + dGDP (R02090, EC 2.7.4.8). Catalysed by guanylate kinase: gmk, CLK_A0185.
  dCDP <=> dCMP. ATP + dCMP <=> ADP + dCDP (R01665, EC 2.7.4.25). Catalysed by CMP/dCMP kinase: cmk.
  L-Alanine <=> Pyruvate. L-Alanine + NAD+ + H2O <=> Pyruvate + Ammonia + NADH + H+ (R00396, EC 1.4.1.1). Catalysed by alanine dehydrogenase: CLK_1553.
  L-Alanine <=> L-Aspartate. L-Aspartate <=> L-Alanine + CO2 (R00397, EC 4.1.1.12). Catalysed by aspartate 4-decarboxylase: CLK_0601.
  L-Alanine <=> D-Alanine (R00401, EC 5.1.1.1). Catalysed by alanine racemase: alr (CLK_1123), alr (CLK_2830), alr (CLK_3463).
  Formylmethanofuran <=> Formate. Formylmethanofuran + H2O <=> Formate + Methanofuran (R08060, EC 1.2.7.12). Catalysed by formylmethanofuran dehydrogenase subunit E: CLK_1133.
  Formate <=> Oxalate. Oxalate <=> Formate + CO2 (R00522, EC 4.1.1.2). Catalysed by oxalate decarboxylase: oxdD (CLK_0281).
  L-Citrulline <=> L-Arginine. L-Arginine + H2O <=> L-Citrulline + Ammonia (R00552, EC 3.5.3.6). Catalysed by arginine deiminase: arcA (CLK_1054), arcA (CLK_3242).
  Pyridoxamine phosphate <=> Pyridoxamine. ATP + Pyridoxamine <=> ADP + Pyridoxamine phosphate (R02493, EC 2.7.1.35). Catalysed by pyridoxine kinase: CLK_0831.
  O-Phospho-L-serine <=> L-Cysteine. O-Phospho-L-serine + Hydrogen sulfide <=> L-Cysteine + Orthophosphate (R07274, EC 2.5.1.47). Catalysed by cysteine synthase: CLK_0140, cysK.
  Thiamine <=> 5-(2-Hydroxyethyl)-4-methylthiazole. Thiamine + Pyridine <=> Heteropyrithiamine + 5-(2-Hydroxyethyl)-4-methylthiazole (R02863, EC 2.5.1.2). Catalysed by thiamine pyridinylase: CLK_0178.
  Tryptamine <=> Indole-3-acetaldehyde. Tryptamine + H2O + Oxygen <=> Indole-3-acetaldehyde + Ammonia + Hydrogen peroxide (R02173, EC 1.4.3.4). Catalysed by monoamine oxidase: CLK_0635.
  Thymine <=> Thymidine. Thymidine + Orthophosphate <=> Thymine + 2-Deoxy-D-ribose 1-phosphate (R01570, EC 2.4.2.2). Catalysed by pyrimidine-nucleoside phosphorylase: pdp; purine/pyrimidine-nucleoside phosphorylase: CLK_2579.
  Thymidine <=> dTMP. ATP + Thymidine <=> ADP + dTMP (R01567, EC 2.7.1.21). Catalysed by thymidine kinase: tdk (CLK_3311).
  dTTP <=> dTMP. dTTP + H2O <=> dTMP + Diphosphate (R11323, EC 3.6.1.-). Catalysed by nucleoside triphosphate pyrophosphatase: maf.
  Thymidine <=> dTMP. dTMP + H2O <=> Thymidine + Orthophosphate (R01569, EC 3.1.3.5). Catalysed by 5'/3'-nucleotidase: surE.
  7,8-Diaminononanoate <=> 8-Amino-7-(carboxyamino)nonanoate. 7,8-Diaminononanoate + CO2 <=> 8-Amino-7-(carboxyamino)nonanoate (R12933, EC 6.3.3.3). Catalysed by dethiobiotin synthetase: bioD.
  Biotin <=> Biotinyl-5'-AMP. ATP + Biotin <=> Diphosphate + Biotinyl-5'-AMP (R01074, EC 6.3.4.15). Catalysed by BirA family transcriptional regulator, biotin operon repressor / biotin---[acetyl-CoA-carboxylase] ligase: birA (CLK_0559).
  Biotinyl-5'-AMP <=> Holo-[carboxylase]. Biotinyl-5'-AMP + Apo-[carboxylase] <=> AMP + Holo-[carboxylase] (R05145, EC 6.3.4.15). Catalysed by BirA family transcriptional regulator, biotin operon repressor / biotin---[acetyl-CoA-carboxylase] ligase: birA.
  HCO3- <=> CO2. HCO3- + H+ <=> CO2 + H2O (R10092, EC 4.2.1.1). Catalysed by carbonic anhydrase: CLK_0963; carbonic anhydrase: CLK_3740.
  Maltose <=> D-Glucose. Maltose + H2O <=> 2 D-Glucose (R00028, EC 3.2.1.20). Catalysed by alpha-glucosidase: CLK_1067.
  L-Ornithine <=> L-Proline. L-Ornithine <=> L-Proline + Ammonia (R00671, EC 4.3.1.12). Catalysed by ornithine cyclodeaminase: CLK_0333.
  Tyramine <=> 4-Hydroxyphenylacetaldehyde. Tyramine + H2O + Oxygen <=> 4-Hydroxyphenylacetaldehyde + Ammonia + Hydrogen peroxide (R02382, EC 1.4.3.4). Catalysed by monoamine oxidase: CLK_0635.
  N-Acylsphingosine <=> Glucosylceramide. Glucosylceramide + H2O <=> D-Glucose + N-Acylsphingosine (R01498, EC 3.2.1.45). Catalysed by glucosylceramidase: CLK_0638.
  Trimethylamine <=> Betaine. Acetyl phosphate + Trimethylamine + Thioredoxin disulfide + H2O <=> Betaine + Orthophosphate + Thioredoxin (R07228, EC 1.21.4.4). Catalysed by glycine/sarcosine/betaine reductase complex component A: grdA (CLK_0701), CLK_0702; glycine/sarcosine/betaine reductase complex component C subunit alpha: grdD (CLK_0704); glycine/sarcosine/betaine reductase complex component C subunit beta: grdC (CLK_0703).
  Molybdoenzyme molybdenum cofactor <=> Cytidylyl molybdenum cofactor. Molybdoenzyme molybdenum cofactor + CTP <=> Cytidylyl molybdenum cofactor + Diphosphate (R11582, EC 2.7.7.76). Catalysed by molybdenum cofactor cytidylyltransferase: CLK_2240, CLK_2285.
  Dopamine <=> 3,4-Dihydroxyphenylacetaldehyde. Dopamine + H2O + Oxygen <=> 3,4-Dihydroxyphenylacetaldehyde + Ammonia + Hydrogen peroxide (R04300, EC 1.4.3.4). Catalysed by monoamine oxidase: CLK_0635.

The pathway described above: Metabolic pathways - Clostridium botulinum A3 Loch Maree
KEGG pathway cbl01100
